Generated by homology with MetaCyc database (JunGeng/Microbiota-D3): TCA cycle III (animals)
Organism: an organism or community that the file does not name
3 reactions and 2 genes.

1. fumarase;fumarate hydratase;fumarase C;fumarase A;fumarase B, EC 4.2.1.2
   (S)-malate ⇌ fumarate + H2O  (system)
   Genes: WP_005354579.1

2. citrate hydro-lyase;citrate dehydratase;citrate hydro-lyase (cis-aconitate-forming);aconitase;aconitate hydratase;Cytoplasmic aconitate hydratase
   citrate ⇌ cis-aconitate + H2O  (system)
   Genes: WP_005353125.1

3. D-threo-isocitrate hydro-lyase (cis-aconitate-forming);aconitate hydratase;aconitase
   cis-aconitate + H2O ⇌ D-threo-isocitrate  (system)
   Genes: WP_005353125.1

Genes: WP_005354579.1, WP_005353125.1